# Cardiolipin Biosynthesis CL(a-13:0/14:0/a-15:0/i-24:0) (SMP0230713)

Organism: Homo sapiens
Category: Metabolite Pathway / Metabolic

## Description
Cardiolipin (CL) is an important component of the inner mitochondrial membrane where it constitutes about 20% of the total lipid composition. It is essential for the optimal function of numerous enzymes that are involved in mitochondrial energy metabolism (Wikipedia). Cardiolipin biosynthesis occurs mainly in the mitochondria, but there also exists an alternative synthesis route for CDP-diacylglycerol that takes place in the endoplasmic reticulum. This second route may supplement this pathway. All membrane-localized enzymes are coloured dark green in the image. First, dihydroxyacetone phosphate (or glycerone phosphate) from glycolysis is used by the cytosolic enzyme glycerol-3-phosphate dehydrogenase [NAD(+)] to synthesize sn-glycerol 3-phosphate. Second, the mitochondrial outer membrane enzyme glycerol-3-phosphate acyltransferase esterifies an acyl-group to the sn-1 position of sn-glycerol 3-phosphate to form 1-acyl-sn-glycerol 3-phosphate (lysophosphatidic acid or LPA). Third, the enzyme 1-acyl-sn-glycerol-3-phosphate acyltransferase converts LPA into phosphatidic acid (PA or 1,2-diacyl-sn-glycerol 3-phosphate) by esterifying an acyl-group to the sn-2 position of the glycerol backbone. PA is then transferred to the inner mitochondrial membrane to continue cardiolipin synthesis. Fourth, magnesium-dependent phosphatidate cytidylyltransferase catalyzes the conversion of PA into CDP-diacylglycerol. Fifth, CDP-diacylglycerol--glycerol-3-phosphate 3-phosphatidyltransferase synthesizes phosphatidylglycerophosphate (PGP). Sixth, phosphatidylglycerophosphatase and protein-tyrosine phosphatase dephosphorylates PGP to form phosphatidylglycerol (PG). Last, cardiolipin synthase catalyzes the synthesis of cardiolipin by transferring a phosphatidyl group from a second CDP-diacylglycerol to PG. It requires a divalent metal cation cofactor.

## Reactions among these elements
1. Dihydroxyacetone phosphate + NADH => Glycerol 3-phosphate + NAD; catalyst: Glycerol-3-phosphate dehydrogenase [NAD(+)], cytoplasmic (GPD1)
2. Anteisotridecanoyl-CoA + Glycerol 3-phosphate => Coenzyme A + LysoPA(a-13:0/0:0); catalyst: Glycerol-3-phosphate acyltransferase (GPAM)

## Proteins
Glycerol-3-phosphate dehydrogenase [NAD(+)], cytoplasmic (GPD1, P21695); 1-Acyl-sn-glycerol-3-phosphate acyltransferase epsilon (AGPAT5, Q9NUQ2); Phosphatidate cytidylyltransferase 2 (CDS2, O95674); CDP-diacylglycerol--glycerol-3-phosphate 3-phosphatidyltransferase, mitochondrial (PGS1, Q32NB8); Phosphatidylglycerophosphatase and protein-tyrosine phosphatase 1 (PTPMT1, Q8WUK0); Cardiolipin synthase (CRLS1, Q9UJA2); Glycerol-3-phosphate acyltransferase

## Genes in the diagram
GPAM

## Metabolites
Anteisotridecanoyl-CoA; CDP-DG(a-15:0/i-24:0); Coenzyme A; Cytidine monophosphate; Cytidine triphosphate; Dihydroxyacetone phosphate; Glycerol 3-phosphate; Hydrogen Ion; LysoPA(a-13:0/0:0); NAD; NADH; PG(16:0/16:0); Phosphate; Pyrophosphate; Tetradecanoyl-CoA ; Water

## References
PMID 16678169, PMID 21173190, PMID 22409430, PMID 18238778, PMID 24549054, PMID 7772607, PMID 14702039, PMID 17974005